THF recycling in Arabidopsis thaliana
Subsystem of Arnold2014_WT_Cntl_Loopless_Rmax (HAHerrmann/FluxSamplingCol0Fum2), a genome-scale metabolic model of Arabidopsis thaliana. It holds 3 reactions and 4 genes.

1. For dehydrogenase, EC 1.2.1.2
   CO2, carbon dioxide + Nicotinamide adenine dinucleotide - reduced => Formate + Nicotinamide adenine dinucleotide  (chloroplast)
   Genes: FDH Closed in the default model.

2. For-THF ligase, EC 6.3.4.3
   Formate + Adenosine triphosphate + H+, proton + 5,6,7,8-Tetrahydrofolate => Adenosine diphosphate + 10-Formyltetrahydrofolate + Orthophosphate  (chloroplast)
   Genes: THFS Closed in the default model.

3. Dihydrofolate reductase, EC 1.5.1.3
   Dihydrofolate + Nicotinamide adenine dinucleotide phosphate - reduced => 5,6,7,8-Tetrahydrofolate + Nicotinamide adenine dinucleotide phosphate  (cytosol)
   Genes: AT2G21550 or THY-1